Model Exported from COBRA Toolbox (Apolinario8/UC_projeto): Histidine metabolism
Organism: an organism or community that the file does not name
14 reactions and 9 genes.
The model file names no subsystems; reactions are grouped by the subsystem or pathway that their identifiers have in BiGG, VMH, KEGG or MetaCyc, so a group may be only a fragment of its pathway.

1. 5-Amino-2-oxopentanoate:2-oxoglutarate aminotransferase, chloroplast, EC 2.6.1.9
   2-Oxoglutarate + L-Histidinol phosphate ⇌ L-Glutamate + 3-(Imidazol-4-yl)-2-oxopropyl phosphate  (chloroplast)
   Genes: COBRAProtein408 [maker_Scaffold_855-augustus-gene-0.28]

2. histidinol-phosphatase, cytosol, EC 3.1.3.15
   H+ + H2O + L-Histidinol phosphate → L-Histidinol + Phosphate  (cytoplasm)
   Genes: COBRAProtein411 [genemark_Scaffold_688-abinit-gene-0.21]

3. histidinol dehydrogenase, cytosol, EC 1.1.1.23
   H2O + L-Histidinol + 2 NAD+ → 4 H+ + L-Histidine + 2 NADH  (cytoplasm)
   Genes: COBRAProtein409 [maker_Scaffold_536-augustus-gene-0.37]

4. histidine decarboxylase, EC 4.1.1.22, 4.1.1.28
   2 H+ + L-Histidine → CO2 + Histamine  (cytoplasm)
   Genes: COBRAProtein342 [maker_Scaffold_859-augustus-gene-0.55]

5. amine oxidase, EC 1.4.3.22, 1.4.3.6
   H2O + Histamine + O2 → H+ + Hydrogen peroxide + Imidazole-4-acetaldehyde + Ammonium  (cytoplasm)
   Genes: COBRAProtein109 [maker_Scaffold_243-augustus-gene-0.221]

6. histidase
   L-Histidine → Ammonium + Urocanate  (cytoplasm)

7. urocanase, EC 4.2.1.49
   H2O + Urocanate → 4-Imidazolone-5-propanoate + H+  (cytoplasm)

8. histidinol-phosphatase, chloroplast, EC 3.1.3.15
   H2O + L-Histidinol phosphate → L-Histidinol + Phosphate  (chloroplast)
   Genes: COBRAProtein411 [genemark_Scaffold_688-abinit-gene-0.21]

9. histidinol dehydrogenase, chloroplast, EC 1.1.1.23
   H2O + L-Histidinol + 2 NAD+ → 3 H+ + L-Histidine + 2 NADH  (chloroplast)
   Genes: COBRAProtein409 [maker_Scaffold_536-augustus-gene-0.37]

10. phosphoribosyl-ATP diphosphatase, chloroplast, EC 3.6.1.31
   H2O + 1-(5-Phosphoribosyl)-ATP → 4 H+ + Diphosphate + 1-(5-Phosphoribosyl)-AMP  (chloroplast)
   Genes: COBRAProtein414 [maker_Scaffold_81-snap-gene-0.157]

11. phosphoribosyl-AMP cyclohydrolase, chloroplast, EC 3.5.4.19
   H2O + 1-(5-Phosphoribosyl)-AMP → 1-(5-Phosphoribosyl)-5-[(5-phosphoribosylamino)methylideneamino]imidazole-4-carboxamide  (chloroplast)
   Genes: COBRAProtein414 [maker_Scaffold_81-snap-gene-0.157]

12. 1-(5-phosphoribosyl)-5-[(5-phosphoribosylamino)methylideneamino]imidazole-4-carboxamide isomerase, chloroplast, EC 5.3.1.16
   1-(5-Phosphoribosyl)-5-[(5-phosphoribosylamino)methylideneamino]imidazole-4-carboxamide → 5-[(5-phospho-1-deoxyribulos-1-ylamino)methylideneamino]-1-(5-phosphoribosyl)imidazole-4-carboxamide  (chloroplast)
   Genes: COBRAProtein413 [maker_Scaffold_215-augustus-gene-0.76] or COBRAProtein415 [maker_Scaffold_784-snap-gene-0.37]

13. imizadole glycerol phosphate synthase, chloroplast, EC 2.4.2.-, 4.1.3.-, 4.3.2.
   L-Glutamine + 5-[(5-phospho-1-deoxyribulos-1-ylamino)methylideneamino]-1-(5-phosphoribosyl)imidazole-4-carboxamide → 5-Amino-1-(5-Phospho-D-ribosyl)imidazole-4-carboxamide + D-erythro-1-(Imidazol-4-yl)glycerol 3-phosphate + L-Glutamate + H+  (chloroplast)
   Genes: COBRAProtein413 [maker_Scaffold_215-augustus-gene-0.76]

14. imidazoleglycerol-phosphate dehydratase, chloroplast, EC 4.2.1.19
   D-erythro-1-(Imidazol-4-yl)glycerol 3-phosphate → H2O + 3-(Imidazol-4-yl)-2-oxopropyl phosphate  (chloroplast)
   Genes: COBRAProtein412 [maker_Scaffold_693-augustus-gene-0.104]